One carbon pool by folate - Vibrio sp. VB16
KEGG pathway viv00670
Organism: Vibrio sp. VB16 (Prokaryotes > Bacteria > other Gammaproteobacteria > Vibrio)
Derived from the reference map by orthology, which does not show that the pathway is active here.
Only part of this genome's gene assignments is listed here.
Class: Metabolism > Metabolism of cofactors and vitamins

## C1-unit interconversion, prokaryotes (module M00140, partly present)
1. Tetrahydrofolate <=> 5,10-Methylenetetrahydrofolate. 5,10-Methylenetetrahydrofolate + Glycine + H2O <=> Tetrahydrofolate + L-Serine (R00945, EC 2.1.2.1). Catalysed by glycine hydroxymethyltransferase: IUZ65_012770.
2. 5,10-Methylenetetrahydrofolate <=> 5,10-Methenyltetrahydrofolate. 5,10-Methylenetetrahydrofolate + NADP+ <=> 5,10-Methenyltetrahydrofolate + NADPH (R01220, EC 1.5.1.5). Catalysed by methylenetetrahydrofolate dehydrogenase (NADP+) / methenyltetrahydrofolate cyclohydrolase: folD (IUZ65_004450).
3. 5,10-Methenyltetrahydrofolate <=> 10-Formyltetrahydrofolate. 5,10-Methenyltetrahydrofolate + H2O <=> 10-Formyltetrahydrofolate + H+ (R01655, EC 3.5.4.9). Catalysed by methylenetetrahydrofolate dehydrogenase (NADP+) / methenyltetrahydrofolate cyclohydrolase: folD.
4. 10-Formyltetrahydrofolate <=> Tetrahydrofolate. Reaction R00943.

## Further reactions
* L-Methionine => S-Adenosyl-L-methionine. Orthophosphate + Diphosphate + S-Adenosyl-L-methionine <=> ATP + L-Methionine + H2O (R00177, EC 2.5.1.6). Catalysed by S-adenosylmethionine synthetase: metK (IUZ65_002090).
* Tetrahydrofolate <=> 5,10-Methylenetetrahydrofolate. [Protein]-S8-aminomethyldihydrolipoyllysine + Tetrahydrofolate <=> Dihydrolipoylprotein + 5,10-Methylenetetrahydrofolate + Ammonia (R04125, EC 2.1.2.10). Catalysed by glycine cleavage system T protein (aminomethyltransferase): gcvT (IUZ65_022470).
* 5,10-Methylenetetrahydrofolate => 5-Methyltetrahydrofolate. 5-Methyltetrahydrofolate + NAD+ <=> 5,10-Methylenetetrahydrofolate + NADH + H+ (R07168, EC 1.5.1.54). Catalysed by methylenetetrahydrofolate reductase (NADH): metF (IUZ65_015405).
* 5,10-Methenyltetrahydrofolate => Folinic acid. Folinic acid <=> 5,10-Methenyltetrahydrofolate + H2O (R02300, EC 2.1.2.10). Catalysed by glycine cleavage system T protein (aminomethyltransferase): gcvT.
* 10-Formyltetrahydrofolate => Tetrahydrofolate. 10-Formyltetrahydrofolate + H2O <=> Formate + Tetrahydrofolate (R00944, EC 3.5.1.10). Catalysed by formyltetrahydrofolate deformylase: purU (IUZ65_004395).
* 10-Formyltetrahydrofolate <=> Tetrahydrofolate. 10-Formyltetrahydrofolate + 1-(5'-Phosphoribosyl)-5-amino-4-imidazolecarboxamide <=> Tetrahydrofolate + 1-(5'-Phosphoribosyl)-5-formamido-4-imidazolecarboxamide (R04560, EC 2.1.2.3). Catalysed by phosphoribosylaminoimidazolecarboxamide formyltransferase / IMP cyclohydrolase: purH (IUZ65_015745).

## Other genes on the map
* gcvH (IUZ65_022460): glycine cleavage system H protein [K02437]
